A KEGG organism pathway
Organism: Streptococcus pneumoniae gamPNI0373 (virulent serotype 1) (Prokaryotes > Bacteria > Bacilli > Streptococcus)
Derived from the reference map by orthology, which does not show that the pathway is active here.

[Reactions]
* Propanoyl phosphate <=> Propanoyl-CoA. Propanoyl-CoA + Orthophosphate <=> Propanoyl phosphate + CoA (R00921, EC 2.3.1.8). Catalysed by phosphate acetyltransferase: HMPREF1038_01080.
* 2-Oxobutanoate <=> Propanoyl-CoA. 2-Oxobutanoate + CoA <=> Propanoyl-CoA + Formate (R06987, EC 2.3.1.54). Catalysed by formate C-acetyltransferase: HMPREF1038_00504.
* Enzyme N6-(dihydrolipoyl)lysine => Enzyme N6-(lipoyl)lysine. Enzyme N6-(dihydrolipoyl)lysine + NAD+ <=> Enzyme N6-(lipoyl)lysine + NADH + H+ (R07618, EC 1.8.1.4). Catalysed by dihydrolipoyl dehydrogenase: HMPREF1038_01035.
* Propanoate <=> Propanoyl phosphate. ATP + Propanoate <=> ADP + Propanoyl phosphate (R01353, EC 2.7.2.1). Catalysed by acetate kinase: HMPREF1038_02039.
* Acetyl-CoA => Malonyl-CoA. ATP + Acetyl-CoA + HCO3- <=> ADP + Orthophosphate + Malonyl-CoA (R00742, EC 6.4.1.2). Catalysed by acetyl-CoA carboxylase, biotin carboxylase subunit: accC (HMPREF1038_00469); acetyl-CoA carboxylase carboxyl transferase subunit alpha: accA (HMPREF1038_00471); acetyl-CoA carboxylase carboxyl transferase subunit beta: accD (HMPREF1038_00470); acetyl-CoA carboxylase biotin carboxyl carrier protein: accB (HMPREF1038_00467).
* 2-Hydroxybutanoic acid <=> 2-Oxobutanoate. 2-Hydroxybutanoic acid + NAD+ <=> 2-Oxobutanoate + NADH + H+ (R01000, EC 1.1.1.27). Catalysed by L-lactate dehydrogenase: HMPREF1038_01224.
* Hydroxyacetone => Propane-1,2-diol. Propane-1,2-diol + NAD+ <=> Hydroxyacetone + NADH + H+ (R10717, EC 1.1.1.6). Catalysed by glycerol dehydrogenase: gldH (HMPREF1038_00311).
* (S)-Lactaldehyde <=> Methylglyoxal. (S)-Lactaldehyde + NAD+ <=> Methylglyoxal + NADH + H+ (R10715, EC 1.1.1.6). Catalysed by glycerol dehydrogenase: gldH.

[Compounds on the reference map, across all species]
Acetyl-CoA; Succinate; Thiamin diphosphate; Malonyl-CoA; Succinyl-CoA; beta-Alanine; Propanoyl-CoA; 2-Oxobutanoate; Glycerone phosphate; Propanoate; (S)-Lactate; 3-Oxopropanoate; (S)-Lactaldehyde; Propanal; Acrylic acid; Methylglyoxal; Propane-1,2-diol; (S)-Methylmalonyl-CoA; Propynoate; Lactoyl-CoA; Propenoyl-CoA; 3-Hydroxypropanoate; (R)-Methylmalonyl-CoA; Methylmalonate; 2-Methylcitrate; beta-Alanyl-CoA; Propanoyl phosphate; (Z)-But-2-ene-1,2,3-tricarboxylate; (2S,3R)-3-Hydroxybutane-1,2,3-tricarboxylate; Hydroxyacetone; 3-Hydroxypropionyl-CoA; Propane-1-ol; Propionyladenylate; 2-Hydroxybutanoic acid; 3-Oxopropionyl-CoA; (S)-Methylmalonate semialdehyde; Enzyme N6-(lipoyl)lysine; Enzyme N6-(dihydrolipoyl)lysine; 2-(alpha-Hydroxypropyl)thiamine diphosphate; Enzyme N6-(S-propyldihydrolipoyl)lysine; 2-Methyl-trans-aconitate

The pathway described above: Propanoate metabolism - Streptococcus pneumoniae gamPNI0373 (virulent serotype 1)
KEGG pathway spng00640
Class: Metabolism > Carbohydrate metabolism

[Related pathways]
* Glycolysis / Gluconeogenesis; Citrate cycle (TCA cycle); Glycine, serine and threonine metabolism; Cysteine and methionine metabolism; Valine, leucine and isoleucine degradation; Pyruvate metabolism; C5-Branched dibasic acid metabolism; Pantothenate and CoA biosynthesis
